AGORA2 Escherichia coli O55 H7 str CB9615: Pentose and glucuronate interconversions
Organism: Escherichia coli O55 H7 str CB9615
16 reactions and 17 genes.

1. arabinose-5-phosphate isomerase (A5PISO), EC 5.3.1.13
   D-ribulose 5-phosphate(2-) <=> D-Arabinose 5-phosphate  (cytosol)
   Genes: G2583_RS20165

2. D-arabitol dehydrogenase (ABTDG), EC 1.1.1.11
   D-Arabitol + NAD+ <=> H+ + NADH + D-xylulose  (cytosol)
   Genes: G2583_RS13440

3. xylose isomerase (XYLI1), EC 5.3.1.5
   aldehydo-D-xylose <=> D-xylulose  (cytosol)
   Genes: G2583_RS22170

4. altronate hydrolase (ALTRH), EC 4.2.1.7
   D-Altronate => 2-Dehydro-3-deoxy-D-gluconate + H2O  (cytosol)
   Genes: G2583_RS19630

5. 2-dehydro-3-deoxygluconokinase (DDGLK), EC 2.7.1.178, 2.7.1.45
   2-Dehydro-3-deoxy-D-gluconate + ATP => 2-Dehydro-3-deoxy-D-gluconate 6-phosphate + ADP + H+  (cytosol)
   Genes: G2583_RS21930

6. L-arabinose isomerase (ARAI), EC 5.3.1.4
   L-arabinose <=> L-Ribulose  (cytosol)
   Genes: G2583_RS00335

7. glucuronate isomerase (D-glucuronate) (GUI1), EC 5.3.1.12
   D-glucuronate <=> D-Fructuronate  (cytosol)
   Genes: G2583_RS19635

8. Mannonate oxidoreductase (MANAO), EC 1.1.1.57
   D-Mannonate + NAD+ <=> D-Fructuronate + H+ + NADH  (cytosol)
   Genes: G2583_RS09755 or G2583_RS26385

9. glucuronate isomerase (D-galacturonate) (GUI2), EC 5.3.1.12
   D-Galacturonate <=> D-Tagaturonate  (cytosol)
   Genes: G2583_RS19635

10. tagaturonate reductase (TAGURr), EC 1.1.1.58
   D-Altronate + NAD+ <=> H+ + NADH + D-Tagaturonate  (cytosol)
   Genes: G2583_RS09630

11. 3-keto-L-gulonate 6-phosphate decarboxylase (KG6PDC), EC 4.1.1.85
   3-keto-L-gulonate-6-phosphate + H+ => CO2 + L-Xylulose 5-phosphate  (cytosol)
   Genes: G2583_RS25860

12. L-ribulose-5-phosphate 3-epimerase (RB5PE), EC 5.1.3.22, 5.-.-.-
   L-Ribulose 5-phosphate <=> L-Xylulose 5-phosphate  (cytosol)
   Genes: 701177.3.4095_38.peg or 701177.3.5027_37.peg

13. D-mannonate hydrolyase (MNNH), EC 4.2.1.8
   D-Mannonate => 2-Dehydro-3-deoxy-D-gluconate + H2O  (cytosol)
   Genes: G2583_RS26380

14. L-ribulose-phosphate 4-epimerase (RBP4E), EC 5.1.3.4
   L-Ribulose 5-phosphate <=> D-xylulose 5-phosphate(2-)  (cytosol)
   Genes: G2583_RS00330

15. ribitol dehydrogenase (RBTDG), EC 1.1.1.56
   NAD+ + D-ribitol <=> H+ + NADH + D-ribulose  (cytosol)
   Genes: G2583_RS13455

16. Rhamnulokinase (RMK2), EC 2.7.1.5
   ATP + L-xylulose <=> ADP + H+ + L-Xylulose 1-phosphate  (cytosol)
   Genes: G2583_RS24240

Genes: G2583_RS20165, G2583_RS13440, G2583_RS19630, G2583_RS00335, G2583_RS21930, G2583_RS19635, G2583_RS25860, G2583_RS09755, G2583_RS26385, G2583_RS26380, 701177.3.4095_38.peg, 701177.3.5027_37.peg, G2583_RS00330, G2583_RS13455, G2583_RS24240, G2583_RS09630, G2583_RS22170